Organism: Mus musculus
Category: Metabolite Pathway / Metabolic

Description
A triglyceride (TG, triacylglycerol, TAG, or triacylglyceride) is an ester derived from glycerol and three fatty acids. Triglycerides are the main constituents of body fat in humans and other animals, as well as vegetable fat. They are also present in the blood to enable the bidirectional transference of adipose fat and blood glucose from the liver, and are a major component of human skin oils. (Wikipedia) De novo biosynthesis of triglycerides is also known as the phosphatidic acid pathway, and it is mainly associated with the liver and adipose tissue. All membrane-localized enzymes are coloured dark green in the image. First, dihydroxyacetone phosphate (or glycerone phosphate) from glycolysis is used by the cytosolic enzyme glycerol-3-phosphate dehydrogenase [NAD(+)] to synthesize sn-glycerol 3-phosphate. Second, the mitochondrial outer membrane enzyme glycerol-3-phosphate acyltransferase esterifies an acyl-group to the sn-1 position of sn-glycerol 3-phosphate to form 1-acyl-sn-glycerol 3-phosphate (lysophosphatidic acid or LPA). The next three steps are localized to the endoplasmic reticulum membrane. The enzyme 1-acyl-sn-glycerol-3-phosphate acyltransferase converts LPA into phosphatidic acid (1,2-diacyl-sn-glycerol 3-phosphate) by esterifying an acyl-group to the sn-2 position of the glycerol backbone. Next, magnesium-dependent phosphatidate phosphatase catalyzes the conversion of phosphatidic acid into diacylglycerol. Last, the enzyme diacylglycerol O-acyltransferase synthesizes triacylglycerol from diacylglycerol and a fatty acyl-CoA.

Proteins
Glycerol-3-phosphate dehydrogenase [NAD(+)], cytoplasmic (Gpd1, P13707)

Metabolites
Coenzyme A; Decanoyl-CoA; DG(i-24:0/i-15:0/0:0); Dihydroxyacetone phosphate; Glycerol 3-phosphate; Hydrogen Ion; Isopentadecanoyl-CoA; Isotetracosanoyl-CoA; LysoPA(i-24:0/0:0); NAD; NADH; PA(i-24:0/i-15:0); Phosphate; TG(i-24:0/i-15:0/10:0); Water

Reactions among these elements
1. Dihydroxyacetone phosphate + NADH => Glycerol 3-phosphate + NAD; enzyme: Glycerol-3-phosphate dehydrogenase [NAD(+)], cytoplasmic (Gpd1)
2. Isotetracosanoyl-CoA + Glycerol 3-phosphate => Coenzyme A + LysoPA(i-24:0/0:0); enzyme: Glycerol-3-phosphate acyltransferase (Gpam)
3. LysoPA(i-24:0/0:0) + Isopentadecanoyl-CoA => Coenzyme A + PA(i-24:0/i-15:0); enzyme: 1-Acyl-sn-glycerol-3-phosphate acyltransferase (Agpat2)
4. PA(i-24:0/i-15:0) + Water => DG(i-24:0/i-15:0/0:0) + Phosphate; enzyme: Phosphatidate phosphatase (Lpin1)
5. DG(i-24:0/i-15:0/0:0) + Decanoyl-CoA => TG(i-24:0/i-15:0/10:0) + Coenzyme A; enzyme: Diacylglycerol O-acyltransferase

References
PMID 3027100, PMID 3755721, PMID 3015943, PMID 1721057, PMID 16682971, PMID 16141072, PMID 9299423, PMID 14656967, PMID 15367102, PMID 11792863, PMID 11138012, PMID 9789033

Pathway: De Novo Triacylglycerol Biosynthesis TG(i-24:0/i-15:0/10:0) (SMP0149894)